A KEGG organism pathway
Organism: Microbacterium sp. HA-8 (Prokaryotes > Bacteria > Actinomycetota > Microbacterium)
Projected from a reference pathway through KEGG orthologs, so not all of it need apply to this organism.

Reactions:
- Chloroacetaldehyde => Chloroacetic acid. Chloroacetaldehyde + NAD+ + H2O <=> Chloroacetic acid + NADH + H+ (R05286, EC 1.2.1.3). Catalysed by aldehyde dehydrogenase (NAD+): AB2L57_00545.
- trans-3-Chloroallyl aldehyde => trans-3-Chloroacrylic acid. trans-3-Chloroallyl aldehyde + H2O <=> trans-3-Chloroacrylic acid + 2 H+ (R05237, EC 1.2.1.3). Catalysed by aldehyde dehydrogenase (NAD+): AB2L57_00545.
- cis-3-Chloroallyl aldehyde => cis-3-Chloroacrylic acid. cis-3-Chloroallyl aldehyde + H2O <=> cis-3-Chloroacrylic acid + 2 H+ (R05238, EC 1.2.1.3). Catalysed by aldehyde dehydrogenase (NAD+): AB2L57_00545.

The pathway described above: Chloroalkane and chloroalkene degradation - Microbacterium sp. HA-8
KEGG pathway mici00625
Class: Metabolism > Xenobiotics biodegradation and metabolism
